Glycerophospholipid metabolism in Eubacterium oxidoreducens
Subsystem of 1732.0 (lanl/friendlyNets), a genome-scale metabolic model of Eubacterium oxidoreducens. It holds 5 reactions and 4 genes.
The model file names no subsystems; reactions are grouped by the subsystem or pathway that their identifiers have in BiGG, VMH, KEGG or MetaCyc, so a group may be only a fragment of its pathway.

1. sn-Glycero-3-phosphocholine glycerophosphohydrolase (rxn00758_c0), EC 3.1.4.2, 3.1.4.46
   Glycerophosphocholine + H2O → Choline + H+ + Glycerol-3-phosphate  (cytosol)
   Genes: SDB18129.1

2. sn-Glycerol-3-phosphate:NADP+ 2-oxidoreductase (rxn00612_c0), EC 1.1.1.94
   NADP + Glycerol-3-phosphate ⇌ NADPH + H+ + Glycerone-phosphate  (cytosol)
   Genes: SDB27783.1

3. sn-Glycerol-3-phosphate:NAD+ 2-oxidoreductase (rxn00611_c0), EC 1.1.1.8, 1.1.1.94
   NAD + Glycerol-3-phosphate ⇌ NADH + H+ + Glycerone-phosphate  (cytosol)
   Genes: SDB27783.1

4. CTP:sn-glycerol-3-phosphate cytidylyltransferase (rxn00621_c0), EC 2.7.7.39
   CTP + Glycerol-3-phosphate → CDPglycerol + PPi  (cytosol)
   Genes: SDB34413.1 or SDB15639.1

5. sn-Glycero-3-phosphoethanolamine glycerophosphohydrolase (rxn01073_c0), EC 3.1.4.2, 3.1.4.46
   H2O + Glycerophosphoethanolamine → Aminoethanol + H+ + Glycerol-3-phosphate  (cytosol)
   Genes: SDB18129.1

Genes: SDB27783.1, SDB18129.1, SDB34413.1, SDB15639.1